Reactions with no subsystem in an organism or community that the file does not name (part 1 of 5)
Subsystem of PR_LR_Cellulose (itsamit/BovineGut), a genome-scale metabolic model of an organism or community that the file does not name. It holds 757 reactions and 412 genes.

- 4-5-dihydroxy-2-3-pentanedione => in the cytosol. EX_cpd08636_b, no gene assigned. Closed in the default model.
- glycogen(n-1) => in the cytosol. EX_cpd15302_b, no gene assigned. Closed in the default model.
- Biomass => in the cytosol. EX_cpd11416_b, no gene assigned.
- L-methionine R-oxide => in the extracellular space. EX_cpd11576_b, no gene assigned. Closed in the default model.
- Pb => in the extracellular space. EX_cpd04097_b, no gene assigned. Closed in the default model.
- Glycine => in the extracellular space. EX_cpd00033_b, no gene assigned. Closed in the default model.
- H+ => in the extracellular space. EX_cpd00067_b, no gene assigned. Closed in the default model.
- Salicin => in the extracellular space. EX_cpd01030_b, no gene assigned. Closed in the default model.
- Cd2+ <=> in the extracellular space. EX_cpd01012_b, no gene assigned.
- GLUM => in the extracellular space. EX_cpd00276_b, no gene assigned. Closed in the default model.
- D-Fructose => in the extracellular space. EX_cpd00082_b, no gene assigned. Closed in the default model.
- Glycerol-3-phosphate => in the extracellular space. EX_cpd00080_b, no gene assigned. Closed in the default model.
- H2O => in the extracellular space. EX_cpd00001_b, no gene assigned. Closed in the default model.
- Cu2+ <=> in the extracellular space. EX_cpd00058_b, no gene assigned.
- D-Mannitol => in the extracellular space. EX_cpd00314_b, no gene assigned. Closed in the default model.
- NH3 => in the extracellular space. EX_cpd00013_b, no gene assigned. Closed in the default model.
- L-Arginine => in the extracellular space. EX_cpd00051_b, no gene assigned. Closed in the default model.
- Ornithine => in the extracellular space. EX_cpd00064_b, no gene assigned. Closed in the default model.
- Maltose => in the extracellular space. EX_cpd00179_b, no gene assigned. Closed in the default model.
- Glycerol => in the extracellular space. EX_cpd00100_b, no gene assigned. Closed in the default model.
- Phosphate <=> in the extracellular space. EX_cpd00009_b, no gene assigned.
- L-Methionine => in the extracellular space. EX_cpd00060_b, no gene assigned. Closed in the default model.
- Zn2+ <=> in the extracellular space. EX_cpd00034_b, no gene assigned.
- Sucrose => in the extracellular space. EX_cpd00076_b, no gene assigned. Closed in the default model.
- Dulcose => in the extracellular space. EX_cpd01171_b, no gene assigned. Closed in the default model.
- D-Serine => in the extracellular space. EX_cpd00550_b, no gene assigned. Closed in the default model.
- L-Serine => in the extracellular space. EX_cpd00054_b, no gene assigned. Closed in the default model.
- D-Methionine => in the extracellular space. EX_cpd00637_b, no gene assigned. Closed in the default model.
- N-Acetyl-D-glucosamine => in the extracellular space. EX_cpd00122_b, no gene assigned. Closed in the default model.
- Ursin => in the extracellular space. EX_cpd03696_b, no gene assigned. Closed in the default model.
- XAN => in the extracellular space. EX_cpd00309_b, no gene assigned. Closed in the default model.
- Allantoin => in the extracellular space. EX_cpd01092_b, no gene assigned. Closed in the default model.
- Riboflavin <=> in the extracellular space. EX_cpd00220_b, no gene assigned.
- Sorbitol => in the extracellular space. EX_cpd00588_b, no gene assigned. Closed in the default model.
- D-Alanine => in the extracellular space. EX_cpd00117_b, no gene assigned. Closed in the default model.
- Cytosine => in the extracellular space. EX_cpd00307_b, no gene assigned. Closed in the default model.
- Mg <=> in the extracellular space. EX_cpd00254_b, no gene assigned.
- D-Mannose => in the extracellular space. EX_cpd00138_b, no gene assigned. Closed in the default model.
- Thiamin => in the extracellular space. EX_cpd00305_b, no gene assigned. Closed in the default model.
- L-Lysine => in the extracellular space. EX_cpd00039_b, no gene assigned. Closed in the default model.
- fe3 <=> in the extracellular space. EX_cpd10516_b, no gene assigned.
- Na+ <=> in the extracellular space. EX_cpd00971_b, no gene assigned.
- Mn2+ <=> in the extracellular space. EX_cpd00030_b, no gene assigned.
- Co2+ <=> in the extracellular space. EX_cpd00149_b, no gene assigned.
- L-Methionine S-oxide => in the extracellular space. EX_cpd01914_b, no gene assigned. Closed in the default model.
- Hg2+ <=> in the extracellular space. EX_cpd00531_b, no gene assigned.
- D-Glucose => in the extracellular space. EX_cpd00027_b, no gene assigned. Closed in the default model.
- TRHL => in the extracellular space. EX_cpd00794_b, no gene assigned. Closed in the default model.
- HYXN => in the extracellular space. EX_cpd00226_b, no gene assigned. Closed in the default model.
- BIOT => in the extracellular space. EX_cpd00104_b, no gene assigned. Closed in the default model.
- O2 => in the extracellular space. EX_cpd00007_b, no gene assigned. Closed in the default model.
- Uracil => in the extracellular space. EX_cpd00092_b, no gene assigned. Closed in the default model.
- K+ <=> in the extracellular space. EX_cpd00205_b, no gene assigned.
- CELB => in the extracellular space. EX_cpd00158_b, no gene assigned. Closed in the default model.
- CO2 => in the extracellular space. EX_cpd00011_b, no gene assigned. Closed in the default model.
- Cys-Gly => in the extracellular space. EX_cpd01017_b, no gene assigned. Closed in the default model.
- Folate <=> in the extracellular space. EX_cpd00393_b, no gene assigned.
- Cl- <=> in the extracellular space. EX_cpd00099_b, no gene assigned.
- Gly-Leu => in the extracellular space. EX_cpd15604_b, no gene assigned. Closed in the default model.
- CoA => in the extracellular space. EX_cpd00010_b, no gene assigned. Closed in the default model.
- Oxidized glutathione => in the extracellular space. EX_cpd00111_b, no gene assigned. Closed in the default model.
- Heme <=> in the extracellular space. EX_cpd00028_b, no gene assigned.
- L-Valine => in the extracellular space. EX_cpd00156_b, no gene assigned. Closed in the default model.
- Ca2+ <=> in the extracellular space. EX_cpd00063_b, no gene assigned.
- L-Isoleucine => in the extracellular space. EX_cpd00322_b, no gene assigned. Closed in the default model.
- L-Tryptophan => in the extracellular space. EX_cpd00065_b, no gene assigned. Closed in the default model.
- Menaquinone 7 => in the extracellular space. EX_cpd11606_b, no gene assigned. Closed in the default model.
- Sulfate <=> in the extracellular space. EX_cpd00048_b, no gene assigned.
- Gly-Phe => in the extracellular space. EX_cpd15605_b, no gene assigned. Closed in the default model.
- Spermidine => in the extracellular space. EX_cpd00264_b, no gene assigned. Closed in the default model.
- L-Tyrosine => in the extracellular space. EX_cpd00069_b, no gene assigned. Closed in the default model.
- ocdca => in the extracellular space. EX_cpd01080_b, no gene assigned. Closed in the default model.
- H2O + N-Acyl-L-aspartate <=> L-Aspartate + Carboxylic acid in the c0lr. N-Acyl-L-aspartate amidohydrolase (EC 3.5.1.15), encoded by fig|6666666.1104740.peg.1565.
- gly-asp-L + H2O <=> Glycine + L-Aspartate in the c0lr. aminopeptidase (EC 3.4.13.18), encoded by fig|6666666.1104740.peg.2028 or fig|6666666.1104740.peg.117.
- Gly-Phe + H2O <=> L-Phenylalanine + Glycine in the c0lr. Gly-Phe aminopeptidase (EC 3.4.11.2), encoded by fig|6666666.1104740.peg.2028 or fig|6666666.1104740.peg.117.
- L-alanylglycine + H2O <=> L-Alanine + Glycine in the c0lr. aminopeptidase (EC 3.4.13.18), encoded by fig|6666666.1104740.peg.2028 or fig|6666666.1104740.peg.117.
- Gly-Tyr + H2O <=> L-Tyrosine + Glycine in the c0lr. Gly-Try aminopeptidase (EC 3.4.11.2), encoded by fig|6666666.1104740.peg.2028 or fig|6666666.1104740.peg.117.
- Gly-Gln + H2O <=> Glycine + L-Glutamine in the c0lr. aminopeptidase (EC 3.4.13.18), encoded by fig|6666666.1104740.peg.2028 or fig|6666666.1104740.peg.117.
- Gly-Cys + H2O <=> Glycine + L-Cysteine in the c0lr. Gly-Cys aminopeptidase (EC 3.4.11.2), encoded by fig|6666666.1104740.peg.2028 or fig|6666666.1104740.peg.117.
- gly-glu-L + H2O <=> L-Glutamate + Glycine in the c0lr. methionyl aminopeptidase, encoded by fig|6666666.1104740.peg.2028 or fig|6666666.1104740.peg.117.
- 10-Formyltetrahydrofolate + ATP + L-Glutamate => 10-Formyl-THF-L-glutamate + ADP + Phosphate + H+ in the c0lr. 10-Formyltetrahydrofolate:L-glutamate ligase (ADP-forming) (EC 6.3.2.12, 6.3.2.17), encoded by (fig|6666666.1104740.peg.281) and (fig|6666666.1104740.peg.281).
- ala-L-glu-L + H2O <=> L-Glutamate + L-Alanine in the c0lr. methionyl aminopeptidase, encoded by fig|6666666.1104740.peg.2028 or fig|6666666.1104740.peg.117.
- 4-Hydroxy-L-glutamate + 2-Oxoglutarate <=> 4-Hydroxy-2-oxoglutarate + L-Glutamate in the c0lr. 4-Hydroxy-L-glutamate:2-oxoglutarate aminotransferase (EC 2.6.1.23), encoded by fig|6666666.1104740.peg.1809 or fig|6666666.1104740.peg.1290.
- ATP + L-Glutamate + H+ <=> L-Glutamyl 1-phosphate + ADP in the c0lr. ATP:L-glutamate 1-phosphotransferase (EC 2.7.2.13), encoded by fig|6666666.1104740.peg.469.
- 0.00793966 Co2+ + 0.00793966 Sulfate + 0.00180606 glycerol teichoic acid (n=45), linked, unsubstituted + 0.00180606 tcam + 0.261005 L-Glutamine + 0.0134367 TTP + DNA replication + 0.0424026 GTP + 0.00858713 Stearoylcardiolipin (B. subtilis) + 0.0819482 L-Histidine + 0.00858713 phosphatidylethanolamine dioctadecanoyl + 0.00858713 Dianteisoheptadecanoylphosphatidylethanolamine + 0.0134367 dCTP + 0.00180606 Stearoyllipoteichoic acid (n=24), linked, N-acetyl-D-glucosamine + 0.148326 L-Asparagine + 0.00858713 Diisoheptadecanoylphosphatidylglycerol + 0.00180606 Isoheptadecanoyllipoteichoic acid (n=24), linked, D-alanine substituted + 0.00858713 Isoheptadecanoylcardiolipin (B. subtilis) + 0.0261242 CTP + 0.00180606 Peptidoglycan polymer (n subunits) + 0.00793966 Cl- + 0.0134367 dGTP + 0.186842 L-Threonine + 0.00793966 Zn2+ + 0.00180606 Anteisoheptadecanoyllipoteichoic acid (n=24), linked, unsubstituted + 0.00180606 Anteisoheptadecanoyllipoteichoic acid (n=24), linked, D-alanine substituted + 0.00793966 5-Methyltetrahydrofolate + 0.0282247 UTP + 0.00180606 Bactoprenyl diphosphate + 0.00858713 Diisoheptadecanoylphosphatidylethanolamine + 0.00180606 Anteisoheptadecanoyllipoteichoic acid (n=24), linked, N-acetyl-D-glucosamine + 0.00180606 Anteisoheptadecanoyllipoteichoic acid (n=24), linked, glucose substituted + 0.00793966 Mn2+ + 0.00180606 Stearoyllipoteichoic acid (n=24), linked, D-alanine substituted + 0.00793966 Mg + 0.00793966 Putrescine + 0.00793966 NADP + 41.2914 ATP + 0.00180606 glycerol teichoic acid (n=45), linked, glucose substituted + 0.00180606 Isoheptadecanoyllipoteichoic acid (n=24), linked, N-acetyl-D-glucosamine + 0.00180606 Isoheptadecanoyllipoteichoic acid (n=24), linked, glucose substituted + 0.0134367 dATP + 0.00858713 Anteisoheptadecanoylcardiolipin (B. subtilis) + 0.00793966 ACP + 0.00180606 Stearoyllipoteichoic acid (n=24), linked, glucose substituted + 0.00793966 Siroheme + 0.161028 L-Proline + 0.00793966 NAD + 0.00793966 Pyridoxal phosphate + 0.00180606 glycerol teichoic acid (n=45), linked, D-ala substituted + RNA transcription + 0.00793966 S-Adenosyl-L-methionine + 0.00858713 Phosphatidylglycerol dioctadecanoyl + 0.00180606 Stearoyllipoteichoic acid (n=24), linked, unsubstituted + 0.193398 L-Arginine + 0.307716 L-Valine + 0.00793966 10-Formyltetrahydrofolate + 0.11104 L-Tyrosine + 0.00793966 Cu2+ + Protein biosynthesis + 0.00793966 GSH + 0.270429 L-Isoleucine + 0.00858713 Dianteisoheptadecanoylphosphatidylglycerol + 0.00793966 K+ + 0.00793966 Ca2+ + 0.00793966 Calomide + 0.00180606 Isoheptadecanoyllipoteichoic acid (n=24), linked, unsubstituted + 0.261005 L-Glutamate + 0.148326 L-Aspartate + 0.267561 L-Alanine + 0.433506 L-Serine + 0.647391 L-Lysine + 0.409331 Glycine + 0.34746 L-Leucine + 0.00793966 FAD + 0.00793966 CoA + 0.0544956 L-Tryptophan + 0.00793966 Heme + 0.056954 L-Cysteine + 44.354 H2O => Biomass + 0.00793966 apo-ACP + 0.00722423 Peptidoglycan polymer (n-1 subunits) + 0.184893 PPi + 0.00793966 Cobinamide + 0.00793966 Dimethylbenzimidazole + 41.257 ADP in the c0lr. GramPositiveBiomass auto biomass, no gene assigned.
- Peptidoglycan polymer (n-1 subunits) + Undecaprenyl-diphospho-N-acetylmuramoyl--N-acetylglucosamine-L-ala-D-glu-meso-2-6-diaminopimeloyl-D-ala-D-ala <=> Peptidoglycan polymer (n subunits) + Bactoprenyl diphosphate in the c0lr. Peptidoglycan subunit synthesis, encoded by fig|6666666.1104740.peg.1294 or fig|6666666.1104740.peg.1029.
- Peptidoglycan polymer (n-1 subunits) + Prenol-45n teichoic acid-alanine substituted => glycerol teichoic acid (n=45), linked, D-ala substituted + Undecaprenylphosphate + H+ in the c0lr. Teichoic acid (D-alanine substituted) export (EC 3.6.3.40), encoded by unknown gene.
- Prenol-45n teichoic acid-glucose substituted + Peptidoglycan polymer (n-1 subunits) => glycerol teichoic acid (n=45), linked, glucose substituted + Undecaprenylphosphate + H+ in the c0lr. Teichoic acid (glucose substituted) export (EC 3.6.3.40), encoded by unknown gene.
- Peptidoglycan polymer (n-1 subunits) + Prenol-45n teichoic acid => glycerol teichoic acid (n=45), linked, unsubstituted + Undecaprenylphosphate + H+ in the c0lr. Teichoic acid (unsubstituted) export (EC 3.6.3.40), encoded by unknown gene.
- ala-L-Thr-L + H2O <=> L-Threonine + L-Alanine in the c0lr. methionyl aminopeptidase, encoded by fig|6666666.1104740.peg.2028 or fig|6666666.1104740.peg.117.
- Ala-Gln + H2O <=> L-Alanine + L-Glutamine in the c0lr. aminopeptidase (EC 3.4.13.18), encoded by fig|6666666.1104740.peg.2028 or fig|6666666.1104740.peg.117.
- ala-L-asp-L + H2O <=> L-Alanine + L-Aspartate in the c0lr. aminopeptidase (EC 3.4.13.18), encoded by fig|6666666.1104740.peg.2028 or fig|6666666.1104740.peg.117.
- Ala-His + H2O <=> L-Alanine + L-Histidine in the c0lr. aminopeptidase (EC 3.4.13.18), encoded by fig|6666666.1104740.peg.2028 or fig|6666666.1104740.peg.117.
- met-L-ala-L + H2O + H+ <=> L-Alanine + L-Methionine in the c0lr. methionyl aminopeptidase, encoded by fig|6666666.1104740.peg.2028 or fig|6666666.1104740.peg.117.
- Gly-Met + H2O <=> Glycine + L-Methionine in the c0lr. aminopeptidase (EC 3.4.13.18), encoded by fig|6666666.1104740.peg.2028 or fig|6666666.1104740.peg.117.
- Gly-Leu + H2O <=> Glycine + L-Leucine in the c0lr. Gly-Leu aminopeptidase (EC 3.4.11.2), encoded by fig|6666666.1104740.peg.2028 or fig|6666666.1104740.peg.117.
- Glycodeoxycholate + H2O <=> Glycine + Deoxycholate in the c0lr. Glycodeoxycholate amidohydrolase (EC 3.5.1.24), encoded by fig|6666666.1104740.peg.1235 or fig|6666666.1104740.peg.1193.
- gly-asn-L + H2O <=> Glycine + L-Asparagine in the c0lr. methionyl aminopeptidase, encoded by fig|6666666.1104740.peg.2028 or fig|6666666.1104740.peg.117.
- Taurodeoxycholate + H2O <=> Deoxycholate + Taurine in the c0lr. Taurodeoxycholate amidohydrolase (EC 3.5.1.24), encoded by fig|6666666.1104740.peg.1193 or fig|6666666.1104740.peg.1235.
- H2O + 2 NAD + L-Histidinol <=> 2 NADH + 3 H+ + L-Histidine in the c0lr. L-Histidinol:NAD+ oxidoreductase (EC 1.1.1.23), encoded by fig|6666666.1104740.peg.2012.
- 1-deoxy-D-xylulose5-phosphate + ATP + L-Tyrosine + L-Cysteine => 4-Methyl-5--2-phosphoethyl-thiazole + 4-Hydroxy-benzylalcohol + H2O + CO2 + PPi + AMP + L-Alanine + 2 H+ in the c0lr. thiazole phosphate synthesis, encoded by unknown genes and (fig|6666666.1104740.peg.319) and unknown gene.
- O-Acylcarnitine + H2O <=> Carnitine + Carboxylic acid + H+ in the c0lr. O-Acylcarnitine acylhydrolase (EC 3.1.1.28), encoded by fig|6666666.1104740.peg.1863.
- H2O + Acyl-CoA <=> CoA + Carboxylic acid + 2 H+ in the c0lr. Acyl-CoA hydrolase (EC 3.1.2.18, 3.1.2.19, 3.1.2.20), encoded by fig|6666666.1104740.peg.554.
- Amide + H2O <=> NH3 + Carboxylic acid in the c0lr. rxn07056 (EC 3.5.1.1, 3.5.1.12, 3.5.1.19), encoded by fig|6666666.1104740.peg.103.
- Citrate <=> Isocitrate in the c0lr. citrate hydroxymutase (EC 4.2.1.3), encoded by (fig|6666666.1104740.peg.2106) and unknown genes.
- CoA + Myristoyl-ACP <=> Myristoyl-CoA + ACP in the c0lr. Acyl carrier protein acetyltransferase, encoded by fig|6666666.1104740.peg.1461.
- Octodecanoyl-ACP + CoA + H+ <=> strcoa + ACP in the c0lr. stearyl-ACP:[acyl-carrier-protein] transferase (EC 2.3.1.3), encoded by fig|6666666.1104740.peg.1461.
- CoA + 2 H+ + 13-methyl-tetra-decanoyl-ACP <=> fa3coa + ACP in the c0lr. 13-methyl-tetra-decanoyl-ACP:[acyl-carrier-protein] transferase (EC 2.3.1.0), encoded by fig|6666666.1104740.peg.1461.
- 2-Methylbutyryl-CoA + ACP <=> 2-methylbutyryl-ACP + CoA + H+ in the c0lr. 2-methylbutanoyl-CoA:[acyl-carrier-protein] transferase (EC 2.3.1.0), encoded by fig|6666666.1104740.peg.1461.
- Malonyl-acyl-carrierprotein- + 2-methylbutyryl-ACP => 4-methyl-3-oxo-hexanoyl-ACP + CO2 + ACP in the c0lr. 4-methyl-3-oxo-hexanoyl-ACP:malonyl-[acyl-carrier-protein] C-acyltransferase (decarboxylating) (EC 2.3.1.0), encoded by (fig|6666666.1104740.peg.1463 or fig|6666666.1104740.peg.491) and (fig|6666666.1104740.peg.1459).
- Isobutyryl-CoA + ACP <=> isobutyryl-ACP + CoA + H+ in the c0lr. 2-methylpropionyl-CoA:[acyl-carrier-protein] transferase (EC 2.3.1.0), encoded by fig|6666666.1104740.peg.1461.
- Malonyl-acyl-carrierprotein- + isobutyryl-ACP => 4-methyl-3-oxo-pentanoyl-ACP + CO2 + ACP in the c0lr. 2-methylpropionyl-ACP:malonyl-[acyl-carrier-protein] C-acyltransferase (decarboxylating) (EC 2.3.1.0), encoded by (fig|6666666.1104740.peg.1459) and (fig|6666666.1104740.peg.491 or fig|6666666.1104740.peg.1463).
- 14-methyl-hexa-decanoyl-ACP + CoA + 2 H+ <=> fa12coa + ACP in the c0lr. 14-methyl-hexa-decanoyl-ACP:[acyl-carrier-protein] transferase (EC 2.3.1.0), encoded by fig|6666666.1104740.peg.1461.
- 1-anteisoheptadecanoyl-sn-glycerol 3-phosphate + fa12coa => H+ + CoA + 1,2-dianteisoheptadecanoyl-sn-glycerol 3-phosphate in the c0lr. anteisoheptadecanoyl-1-acylglycerol-3-phosphate O-acyltransferase (EC 2.3.1.51), encoded by unknown gene.
- 1,2-Dianteisoheptadecanoyl-sn-glycerol + ATP <=> 1,2-dianteisoheptadecanoyl-sn-glycerol 3-phosphate + ADP in the c0lr. anteisoheptadecanoyl-Diacylglycerol kinase (EC 2.7.1.107), encoded by fig|6666666.1104740.peg.822.
- CTP + 1,2-dianteisoheptadecanoyl-sn-glycerol 3-phosphate <=> PPi + H+ + CDP-1,2-dianteisoheptadecanoylglycerol in the c0lr. anteisoheptadecanoyl-phosphatidate cytidylyltransferase (EC 2.7.7.41), encoded by fig|6666666.1104740.peg.1240.
- CDP-1,2-dianteisoheptadecanoylglycerol + L-Serine => Dianteisoheptadecanoylphosphatidylserine + CMP + 2 H+ in the c0lr. anteisoheptadecanoyl-CDPdiacylglycerol-serine O-phosphatidyltransferase (EC 2.7.8.8), encoded by fig|6666666.1104740.peg.1845.
- 2 H+ + Dianteisoheptadecanoylphosphatidylserine <=> Dianteisoheptadecanoylphosphatidylethanolamine + CO2 in the c0lr. anteisoheptadecanoyl-phosphatidylserine decarboxylase (EC 4.1.1.65), encoded by fig|6666666.1104740.peg.1846.
- Glycerol-3-phosphate + CDP-1,2-dianteisoheptadecanoylglycerol <=> CMP + Dianteisoheptadecanoylphosphatidylglycerophosphate in the c0lr. anteisoheptadecanoyl-CDPdiacylglycerol:sn-glycerol-3-phosphate 3-phosphatidyltransferase (EC 2.7.8.5), encoded by fig|6666666.1104740.peg.1852.
- Dianteisoheptadecanoylphosphatidylglycerophosphate + H2O => Dianteisoheptadecanoylphosphatidylglycerol + Phosphate + H+ in the c0lr. anteisoheptadecanoyl-Phosphatidylglycerophosphate phosphohydrolase (EC 3.1.3.27), encoded by fig|6666666.1104740.peg.742.
- 2 Dianteisoheptadecanoylphosphatidylglycerol => Anteisoheptadecanoylcardiolipin (B. subtilis) + Glycerol in the c0lr. anteisoheptadecanoyl-cardiolipin synthase, encoded by unknown gene.
- fa12coa + Glycerol-3-phosphate => CoA + 1-anteisoheptadecanoyl-sn-glycerol 3-phosphate in the c0lr. anteisoheptadecanoyl-glycerol-3-phosphate O-acyltransferase (EC 2.3.1.15), encoded by unknown gene.
- CoA + 2 H+ + 12-methyl-tetra-decanoyl-ACP <=> fa4coa + ACP in the c0lr. 12-methyl-tetra-decanoyl-ACP:[acyl-carrier-protein] transferase (EC 2.3.1.0), encoded by fig|6666666.1104740.peg.1461.
- CoA + 2 H+ + 12-methyl-tridecanoyl-ACP <=> fa1coa + ACP in the c0lr. 12-methyl-tridecanoyl-ACP:[acyl-carrier-protein] transferase (EC 2.3.1.0), encoded by fig|6666666.1104740.peg.1461.
- CoA + 2 H+ + 15-methyl-hexa-decanoyl-ACP <=> fa11coa + ACP in the c0lr. 15-methyl-hexa-decanoyl-ACP:[acyl-carrier-protein] transferase (EC 2.3.1.0), encoded by fig|6666666.1104740.peg.1461.
- 1-isoheptadecanoyl-sn-glycerol 3-phosphate + fa11coa => H+ + CoA + 1,2-diisoheptadecanoyl-sn-glycerol 3-phosphate in the c0lr. isoheptadecanoyl-1-acylglycerol-3-phosphate O-acyltransferase (EC 2.3.1.51), encoded by unknown gene.
- 1,2-Diisoheptadecanoyl-sn-glycerol + ATP <=> 1,2-diisoheptadecanoyl-sn-glycerol 3-phosphate + ADP in the c0lr. isoheptadecanoyl-Diacylglycerol kinase (EC 2.7.1.107), encoded by fig|6666666.1104740.peg.822.
- CTP + 1,2-diisoheptadecanoyl-sn-glycerol 3-phosphate <=> PPi + H+ + CDP-1,2-diisoheptadecanoylglycerol in the c0lr. isoheptadecanoyl-phosphatidate cytidylyltransferase (EC 2.7.7.41), encoded by fig|6666666.1104740.peg.1240.
- CDP-1,2-diisoheptadecanoylglycerol + L-Serine => Diisoheptadecanoylphosphatidylserine + CMP + 2 H+ in the c0lr. isoheptadecanoyl-CDPdiacylglycerol-serine O-phosphatidyltransferase (EC 2.7.8.8), encoded by fig|6666666.1104740.peg.1845.
- 2 H+ + Diisoheptadecanoylphosphatidylserine <=> Diisoheptadecanoylphosphatidylethanolamine + CO2 in the c0lr. isoheptadecanoyl-phosphatidylserine decarboxylase (EC 4.1.1.65), encoded by fig|6666666.1104740.peg.1846.
- Glycerol-3-phosphate + CDP-1,2-diisoheptadecanoylglycerol <=> CMP + Diisoheptadecanoylphosphatidylglycerophosphate in the c0lr. isoheptadecanoyl-CDPdiacylglycerol:sn-glycerol-3-phosphate 3-phosphatidyltransferase (EC 2.7.8.5), encoded by fig|6666666.1104740.peg.1852.
- Diisoheptadecanoylphosphatidylglycerophosphate + H2O => Diisoheptadecanoylphosphatidylglycerol + Phosphate + H+ in the c0lr. isoheptadecanoyl-Phosphatidylglycerophosphate phosphohydrolase (EC 3.1.3.27), encoded by fig|6666666.1104740.peg.742.
- 2 Diisoheptadecanoylphosphatidylglycerol => Isoheptadecanoylcardiolipin (B. subtilis) + Glycerol in the c0lr. isoheptadecanoyl-cardiolipin synthase, encoded by unknown gene.
- Glycerol-3-phosphate + fa11coa => CoA + 1-isoheptadecanoyl-sn-glycerol 3-phosphate in the c0lr. isoheptadecanoyl-glycerol-3-phosphate O-acyltransferase (EC 2.3.1.15), encoded by unknown gene.
- CoA + 2 H+ + 14-methyl-pentadecanoyl-ACP <=> fa6coa + ACP in the c0lr. 14-methyl-pentadecanoyl-ACP:[acyl-carrier-protein] transferase (EC 2.3.1.0), encoded by fig|6666666.1104740.peg.1461.
- Isovaleryl-CoA + ACP <=> CoA + H+ + isovaleryl-ACP in the c0lr. 3-methylbutanoyl-CoA:[acyl-carrier-protein] transferase (EC 2.3.1.0), encoded by fig|6666666.1104740.peg.1461.
- isovaleryl-ACP + Malonyl-acyl-carrierprotein- => 5-methyl-3-oxo-hexanoyl-ACP + CO2 + ACP in the c0lr. 3-methylbutanoyl-ACP:malonyl-[acyl-carrier-protein] C-acyltransferase (decarboxylating) (EC 2.3.1.0), encoded by (fig|6666666.1104740.peg.1459) and (fig|6666666.1104740.peg.1463 or fig|6666666.1104740.peg.491).
- NADPH + 5-methyl-3-oxo-hexanoyl-ACP + H+ => NADP + 5-methyl-3-hydroxy-hexanoyl-ACP in the c0lr. 5-methyl-3-oxo-hexanoyl-ACP:NADP+ oxidoreductase (EC 1.1.1.0), encoded by unknown gene.
- 5-methyl-3-hydroxy-hexanoyl-ACP => 5-methyl-trans-hex-2-enoyl-ACP + H2O in the c0lr. 5-methyl-3-hydroxy-hexanoyl-ACP hydro-lyase (EC 4.2.1.0), encoded by unknown gene.
- 5-methyl-trans-hex-2-enoyl-ACP + NADH + H+ => NAD + 5-methyl-hexanoyl-ACP in the c0lr. 5-methyl-trans-hex-2-enoyl-ACP:NAD+ oxidoreductase (A-specific) (EC 1.3.1.0), encoded by fig|6666666.1104740.peg.1453.
- 5-methyl-hexanoyl-ACP + Malonyl-acyl-carrierprotein- => 7-methyl-3-oxo-octanoyl-ACP + CO2 + ACP in the c0lr. 5-methyl-hexanoyl-ACP:malonyl-[acyl-carrier-protein] C-acyltransferase (decarboxylating) (EC 2.3.1.0), encoded by (fig|6666666.1104740.peg.1459) and (fig|6666666.1104740.peg.491 or fig|6666666.1104740.peg.1463).
- NADPH + H+ + 7-methyl-3-oxo-octanoyl-ACP => 7-methyl-3-hydroxy-octanoyl-ACP + NADP in the c0lr. 7-methyl-3-oxo-octanoyl-ACP:NADP+ oxidoreductase (EC 1.1.1.0), encoded by unknown gene.
- 7-methyl-3-hydroxy-octanoyl-ACP => H2O + 7-methyl-trans-oct-2-enoyl-ACP in the c0lr. 7-methyl-3-hydroxy-octanoyl-ACP hydro-lyase (EC 4.2.1.0), encoded by unknown gene.
- NADH + 7-methyl-trans-oct-2-enoyl-ACP + H+ => NAD + 7-methyl-octanoyl-ACP in the c0lr. 7-methyl-trans-oct-2-enoyl-ACP:NAD+ oxidoreductase (A-specific) (EC 1.3.1.0), encoded by fig|6666666.1104740.peg.1453.
- Malonyl-acyl-carrierprotein- + 7-methyl-octanoyl-ACP => 9-methyl-3-oxo-decanoyl-ACP + CO2 + ACP in the c0lr. 7-methyl-octanoyl-ACP:malonyl-[acyl-carrier-protein] C-acyltransferase (decarboxylating) (EC 2.3.1.0), encoded by (fig|6666666.1104740.peg.1463 or fig|6666666.1104740.peg.491) and (fig|6666666.1104740.peg.1459).
- H+ + 9-methyl-3-oxo-decanoyl-ACP + NADPH => 9-methyl-3-hydroxy-decanoyl-ACP + NADP in the c0lr. 9-methyl-3-oxo-decanoyl-ACP:NADP+ oxidoreductase (EC 1.1.1.0), encoded by unknown gene.
- 9-methyl-3-hydroxy-decanoyl-ACP => H2O + 9-methyl-trans-dec-2-enoyl-ACP in the c0lr. 9-methyl-3-hydroxy-decanoyl-ACP hydro-lyase (EC 4.2.1.0), encoded by unknown gene.
- 9-methyl-trans-dec-2-enoyl-ACP + NADH + H+ => NAD + 9-methyl-decanoyl-ACP in the c0lr. 9-methyl-trans-dec-2-enoyl-ACP:NAD+ oxidoreductase (A-specific) (EC 1.3.1.0), encoded by fig|6666666.1104740.peg.1453.
- 9-methyl-decanoyl-ACP + Malonyl-acyl-carrierprotein- => 11-methyl-3-oxo-dodecanoyl-ACP + CO2 + ACP in the c0lr. 9-methyl-decanoyl-ACP:malonyl-[acyl-carrier-protein] C-acyltransferase (decarboxylating) (EC 2.3.1.0), encoded by (fig|6666666.1104740.peg.491 or fig|6666666.1104740.peg.1463) and (fig|6666666.1104740.peg.1459).
- NADPH + H+ + 11-methyl-3-oxo-dodecanoyl-ACP => 11-methyl-3-hydroxy-dodecanoyl-ACP + NADP in the c0lr. 11-methyl-3-oxo-dodecanoyl-ACP:NADP+ oxidoreductase (EC 1.1.1.0), encoded by unknown gene.
- 11-methyl-3-hydroxy-dodecanoyl-ACP => 11-methyl-trans-dodec-2-enoyl-ACP + H2O in the c0lr. 11-methyl-3-hydroxy-dodecanoyl-ACP hydro-lyase (EC 4.2.1.0), encoded by unknown gene.
- 11-methyl-trans-dodec-2-enoyl-ACP + NADH + H+ => NAD + 11-methyl-dodecanoyl-ACP in the c0lr. 11-methyl-trans-dodec-2-enoyl-ACP:NAD+ oxidoreductase (A-specific) (EC 1.3.1.0), encoded by fig|6666666.1104740.peg.1453.
- 11-methyl-dodecanoyl-ACP + Malonyl-acyl-carrierprotein- => 13-methyl-3-oxo-tetra-decanoyl-ACP + CO2 + ACP in the c0lr. 11-methyl-dodecanoyl-ACP:malonyl-[acyl-carrier-protein] C-acyltransferase (decarboxylating) (EC 2.3.1.0), encoded by (fig|6666666.1104740.peg.1459) and (fig|6666666.1104740.peg.491 or fig|6666666.1104740.peg.1463).
- NADPH + 13-methyl-3-oxo-tetra-decanoyl-ACP + H+ => 13-methyl-3-hydroxy-tetra-decanoyl-ACP + NADP in the c0lr. 13-methyl-3-oxo-tetra-decanoyl-ACP:NADP+ oxidoreductase (EC 1.1.1.0), encoded by unknown gene.
- 13-methyl-3-hydroxy-tetra-decanoyl-ACP => 13-methyl-trans-tetra-dec-2-enoyl-ACP + H2O in the c0lr. 13-methyl-3-hydroxy-tetra-decanoyl-ACP hydro-lyase (EC 4.2.1.0), encoded by unknown gene.
- 13-methyl-trans-tetra-dec-2-enoyl-ACP + NADH + H+ => NAD + 13-methyl-tetra-decanoyl-ACP in the c0lr. 13-methyl-trans-tetra-dec-2-enoyl-ACP:NAD+ oxidoreductase (A-specific) (EC 1.3.1.0), encoded by fig|6666666.1104740.peg.1453.
- 13-methyl-tetra-decanoyl-ACP + Malonyl-acyl-carrierprotein- => 15-methyl-3-oxo-hexa-decanoyl-ACP + CO2 + ACP in the c0lr. 13-methyl-tetra-decanoyl-ACP:malonyl-[acyl-carrier-protein] C-acyltransferase (decarboxylating) (EC 2.3.1.0), encoded by (fig|6666666.1104740.peg.1463 or fig|6666666.1104740.peg.491) and (fig|6666666.1104740.peg.1459).
- NADPH + H+ + 15-methyl-3-oxo-hexa-decanoyl-ACP => 15-methyl-3-hydroxy-hexa-decanoyl-ACP + NADP in the c0lr. 15-methyl-3-oxo-hexa-decanoyl-ACP:NADP+ oxidoreductase (EC 1.1.1.0), encoded by unknown gene.
- 15-methyl-3-hydroxy-hexa-decanoyl-ACP => H2O + 15-methyl-trans-hexa-dec-2-enoyl-ACP in the c0lr. 15-methyl-3-hydroxy-hexa-decanoyl-ACP hydro-lyase (EC 4.2.1.0), encoded by unknown gene.
- 15-methyl-trans-hexa-dec-2-enoyl-ACP + NADH + H+ => 15-methyl-hexa-decanoyl-ACP + NAD in the c0lr. 15-methyl-trans-hexa-dec-2-enoyl-ACP:NAD+ oxidoreductase (A-specific) (EC 1.3.1.0), encoded by fig|6666666.1104740.peg.1453.
- H+ + 4-methyl-3-oxo-hexanoyl-ACP + NADPH => 4-methyl-3-hydroxy-hexanoyl-ACP + NADP in the c0lr. 4-methyl-3-oxo-hexanoyl-ACP:NADP+ oxidoreductase (EC 1.1.1.0), encoded by unknown gene.
- 4-methyl-3-hydroxy-hexanoyl-ACP => H2O + 4-methyl-trans-hex-2-enoyl-ACP in the c0lr. 4-methyl-3-hydroxy-hexanoyl-ACP hydro-lyase (EC 4.2.1.0), encoded by unknown gene.
- 4-methyl-trans-hex-2-enoyl-ACP + NADH + H+ => NAD + 4-methyl-hexanoyl-ACP in the c0lr. 4-methyl-trans-hex-2-enoyl-ACP:NAD+ oxidoreductase (A-specific) (EC 1.3.1.0), encoded by fig|6666666.1104740.peg.1453.
- 4-methyl-hexanoyl-ACP + Malonyl-acyl-carrierprotein- => 6-methyl-3-oxo-octanoyl-ACP + CO2 + ACP in the c0lr. 4-methyl-hexanoyl-ACP:malonyl-[acyl-carrier-protein] C-acyltransferase (decarboxylating) (EC 2.3.1.0), encoded by (fig|6666666.1104740.peg.1463 or fig|6666666.1104740.peg.491) and (fig|6666666.1104740.peg.1459).
- H+ + 6-methyl-3-oxo-octanoyl-ACP + NADPH => 6-methyl-3-hydroxy-octanoyl-ACP + NADP in the c0lr. 6-methyl-3-oxo-octanoyl-ACP:NADP+ oxidoreductase (EC 1.1.1.0), encoded by unknown gene.
- 6-methyl-3-hydroxy-octanoyl-ACP => H2O + 6-methyl-trans-oct-2-enoyl-ACP in the c0lr. 6-methyl-3-hydroxy-octanoyl-ACP hydro-lyase (EC 4.2.1.0), encoded by unknown gene.
- 6-methyl-trans-oct-2-enoyl-ACP + NADH + H+ => NAD + 6-methyl-octanoyl-ACP in the c0lr. 6-methyl-trans-oct-2-enoyl-ACP:NAD+ oxidoreductase (A-specific) (EC 1.3.1.0), encoded by fig|6666666.1104740.peg.1453.
- 6-methyl-octanoyl-ACP + Malonyl-acyl-carrierprotein- => 8-methyl-3-oxo-decanoyl-ACP + CO2 + ACP in the c0lr. 6-methyl-octanoyl-ACP:malonyl-[acyl-carrier-protein] C-acyltransferase (decarboxylating) (EC 2.3.1.0), encoded by (fig|6666666.1104740.peg.1459) and (fig|6666666.1104740.peg.491 or fig|6666666.1104740.peg.1463).
- 8-methyl-3-oxo-decanoyl-ACP + H+ + NADPH => 8-methyl-3-hydroxy-decanoyl-ACP + NADP in the c0lr. 8-methyl-3-oxo-decanoyl-ACP:NADP+ oxidoreductase (EC 1.1.1.0), encoded by unknown gene.
- 8-methyl-3-hydroxy-decanoyl-ACP => H2O + 8-methyl-trans-dec-2-enoyl-ACP in the c0lr. 8-methyl-3-hydroxy-decanoyl-ACP hydro-lyase (EC 4.2.1.0), encoded by unknown gene.
- 8-methyl-trans-dec-2-enoyl-ACP + NADH + H+ => 8-methyl-decanoyl-ACP + NAD in the c0lr. 8-methyl-trans-dec-2-enoyl-ACP:NAD+ oxidoreductase (A-specific) (EC 1.3.1.0), encoded by fig|6666666.1104740.peg.1453.
- Malonyl-acyl-carrierprotein- + 8-methyl-decanoyl-ACP => 10-methyl-3-oxo-dodecanoyl-ACP + CO2 + ACP in the c0lr. 8-methyl-decanoyl-ACP:malonyl-[acyl-carrier-protein] C-acyltransferase (decarboxylating) (EC 2.3.1.0), encoded by (fig|6666666.1104740.peg.1463 or fig|6666666.1104740.peg.491) and (fig|6666666.1104740.peg.1459).
- H+ + NADPH + 10-methyl-3-oxo-dodecanoyl-ACP => 10-methyl-3-hydroxy-dodecanoyl-ACP + NADP in the c0lr. 10-methyl-3-oxo-dodecanoyl-ACP:NADP+ oxidoreductase (EC 1.1.1.0), encoded by unknown gene.
- 10-methyl-3-hydroxy-dodecanoyl-ACP => 10-methyl-trans-dodec-2-enoyl-ACP + H2O in the c0lr. 10-methyl-3-hydroxy-dodecanoyl-ACP hydro-lyase (EC 4.2.1.0), encoded by unknown gene.
- 10-methyl-trans-dodec-2-enoyl-ACP + NADH + H+ => 10-methyl-dodecanoyl-ACP + NAD in the c0lr. 10-methyl-trans-dodec-2-enoyl-ACP:NAD+ oxidoreductase (A-specific) (EC 1.3.1.0), encoded by fig|6666666.1104740.peg.1453.
- Malonyl-acyl-carrierprotein- + 10-methyl-dodecanoyl-ACP => 12-methyl-3-oxo-tetra-decanoyl-ACP + CO2 + ACP in the c0lr. 10-methyl-dodecanoyl-ACP:malonyl-[acyl-carrier-protein] C-acyltransferase (decarboxylating) (EC 2.3.1.0), encoded by (fig|6666666.1104740.peg.1459) and (fig|6666666.1104740.peg.491 or fig|6666666.1104740.peg.1463).
- H+ + 12-methyl-3-oxo-tetra-decanoyl-ACP + NADPH => 12-methyl-3-hydroxy-tetra-decanoyl-ACP + NADP in the c0lr. 12-methyl-3-oxo-tetra-decanoyl-ACP:NADP+ oxidoreductase (EC 1.1.1.0), encoded by unknown gene.
- 12-methyl-3-hydroxy-tetra-decanoyl-ACP => 12-methyl-trans-tetra-dec-2-enoyl-ACP + H2O in the c0lr. 12-methyl-3-hydroxy-tetra-decanoyl-ACP hydro-lyase (EC 4.2.1.0), encoded by unknown gene.